One subsystem of EMBL GEMs Xanthomonas massiliensis SN8, a genome-scale metabolic model of Xanthomonas massiliensis SN8: 11 reactions and 14 genes.
The model file names no subsystems; reactions are grouped by the subsystem or pathway that their identifiers have in BiGG, VMH, KEGG or MetaCyc, so a group may be only a fragment of its pathway.

- Cys-Gly + H2O → L-Cysteine + Glycine in the cytosol. Alanyl aminopeptidase (cys-gly) (EC 3.4.13.18), encoded by WP_066091861.1 or WP_066093089.1 or WP_066093758.1.
- O-Acetyl-L-serine + Reduced thioredoxin + Thiosulfate ⇌ Acetate + L-Cysteine + H+ + Sulfite + Oxidized thioredoxin in the cytosol. Cysteine synthase  Thiosulfate (EC 2.5.1.47, 2.5.1.49, 4.2.99.8), encoded by WP_066094339.1.
- ATP + GTP + H2O + Sulfate → Adenosine 5'-phosphosulfate + GDP + Phosphate + Diphosphate in the cytosol. Sulfate adenyltransferase (EC 2.7.7.4), encoded by WP_066097662.1.
- Adenosine 5'-phosphosulfate + ATP → ADP + H+ + 3'-Phosphoadenylyl sulfate in the cytosol. Adenylyl-sulfate kinase (EC 2.7.1.25), encoded by WP_066093038.1.
- 3'-Phosphoadenylyl sulfate + Reduced thioredoxin → 2 H+ + Adenosine 3',5'-bisphosphate + Sulfite + Oxidized thioredoxin in the cytosol. Phosphoadenylyl-sulfate reductase (thioredoxin) (EC 1.8.4.8), encoded by WP_066092365.1.
- H2O + Adenosine 3',5'-bisphosphate → AMP + Phosphate in the cytosol. 3',5'-bisphosphate nucleotidase (EC 3.1.3.7), encoded by WP_066094503.1.
- Glutaredoxin (reduced) + 3'-Phosphoadenylyl sulfate → Glutaredoxin (oxidized) + 2 H+ + Adenosine 3',5'-bisphosphate + Sulfite in the cytosol. Phosphoadenylyl-sulfate reductase (glutaredoxin) (EC 1.8.4.8), encoded by WP_066097086.1 or WP_066097512.1.
- Acetyl-CoA + L-Serine ⇌ O-Acetyl-L-serine + CoA in the cytosol. Serine O-acetyltransferase (EC 2.3.1.30), encoded by WP_066097713.1.
- O-Acetyl-L-serine + Hydrogen sulfide → Acetate + L-Cysteine + H+ in the cytosol. Cysteine synthase (EC 2.5.1.65), encoded by WP_066093596.1 or WP_066094339.1 or WP_066096883.1 or WP_066098740.1.
- O-Acetyl-L-serine + Hydrogen sulfide → Acetate + L-Cysteine in the cytosol. Cysteine synthase (EC 2.5.1.47, 2.5.1.65), encoded by WP_066094339.1.
- O-Acetyl-L-serine + Thiosulfate → Acetate + S-Sulfo-L-cysteine in the cytosol. O-acetyl-L-serine sulfhydrylase (EC 2.5.1.47), encoded by WP_066094339.1.

Subsystem: Cysteine Metabolism